melibiose degradation in an organism or community that the file does not name
Subsystem of C_comes_ATCC27758 (cumbof/muODE), a genome-scale metabolic model of an organism or community that the file does not name. It holds 31 reactions and 2 genes.

reaction | equation | compartment | EC | gene rule | PMID
Galactosylglycerol galactohydrolase | H2O + Galactosylglycerol → Glycerol + Galactose | cytosol | 3.2.1.22 | NZ_DS499543_1_3 or NZ_DS499543_1_31 | -
3-O-alpha-D-Galactosyl-1D-myo-inositol galactohydrolase | H2O + Galactinol → Galactose + L-Inositol | cytosol | 3.2.1.22 | NZ_DS499543_1_3 or NZ_DS499543_1_31 | -
Epimelibiose galactohydrolase | H2O + Epimelibiose → Galactose + D-Mannose | cytosol | 3.2.1.22 | NZ_DS499543_1_3 or NZ_DS499543_1_31 | -
Melibiitol galactohydrolase | H2O + Melibiitol → Galactose + Sorbitol | cytosol | 3.2.1.22 | NZ_DS499543_1_3 or NZ_DS499543_1_31 | -
D-Galactosyl-D-galactosyl-D-glucosyl-N-acylsphingosine | H2O + D-Galactosyl-D-galactosyl-D-glucosyl-N-acylsphingosine → Galactose + LacCer | cytosol | 3.2.1.22 | NZ_DS499543_1_3 or NZ_DS499543_1_31 | -
a-galactosidase (stachyose) | H2O + Stachyose → Galactose + Melitose | cytosol | 3.2.1.22 | NZ_DS499543_1_3 or NZ_DS499543_1_31 | -
Raffinose galactohydrolase | H2O + Melitose → Sucrose + Galactose | cytosol | 3.2.1.22 | NZ_DS499543_1_3 or NZ_DS499543_1_31 | -
Raffinose galactohydrolase | H2O + Melitose → Sucrose + beta D-Galactose | cytosol | 3.2.1.22 | NZ_DS499543_1_3 or NZ_DS499543_1_31 | -
Raffinose galactohydrolase | H2O + Melitose → Sucrose + alpha-D-Galactose | cytosol | 3.2.1.22 | NZ_DS499543_1_3 or NZ_DS499543_1_31 | -
alpha-galactosidase, putative / melibiase, putative / alpha-D-galactoside galactohydrolase, putative | H2O + Digalactosylceramide ⇌ Galactose + Cerebroside | cytosol | 3.2.1.22 | NZ_DS499543_1_3 or NZ_DS499543_1_31 | -
alpha-galactosidase, putative / melibiase, putative / alpha-D-galactoside galactohydrolase, putative | H2O + DGDG ⇌ Galactose + MGDG | cytosol | 3.2.1.22 | NZ_DS499543_1_3 or NZ_DS499543_1_31 | -
rxn03838 | H2O + Manninotriose → Galactose + Melibiose | cytosol | 3.2.1.22 | NZ_DS499543_1_3 or NZ_DS499543_1_31 | -
melibiose galactohydrolase | H2O + Melibiose → D-Glucose + Galactose | cytosol | 3.2.1.22 | NZ_DS499543_1_3 or NZ_DS499543_1_31 | -
alpha-D-galactosidase | H2O + Melibiose → beta-D-Glucose + alpha-D-Galactose | cytosol | 3.2.1.22 | NZ_DS499543_1_3 or NZ_DS499543_1_31 | -
melibiose galactohydrolase | H2O + Melibiose → ALPHA-D-GLUCOSE + alpha-D-Galactose | cytosol | 3.2.1.22 | NZ_DS499543_1_3 or NZ_DS499543_1_31 | -
Digalactosylceramide galactohydrolase | H2O + Digalactosylceramide → Galactose + Cerebroside | cytosol | 3.2.1.22 | NZ_DS499543_1_3 or NZ_DS499543_1_31 | -
Digalactosyl-diacylglycerol galactohydrolase | H2O + DGDG → Galactose + MGDG | cytosol | 3.2.1.22 | NZ_DS499543_1_3 or NZ_DS499543_1_31 | -
Galactosylglycerol galactohydrolase | H2O + Galactosylglycerol → Glycerol + beta D-Galactose | cytosol | 3.2.1.22 | NZ_DS499543_1_3 or NZ_DS499543_1_31 | -
Galactosylglycerol galactohydrolase | H2O + Galactosylglycerol → Glycerol + alpha-D-Galactose | cytosol | 3.2.1.22 | NZ_DS499543_1_3 or NZ_DS499543_1_31 | -
1-alpha-D-Galactosyl-myo-inositol galactohydrolase | H2O + Galactinol → L-Inositol + beta D-Galactose | cytosol | 3.2.1.22 | NZ_DS499543_1_3 or NZ_DS499543_1_31 | -
1-alpha-D-Galactosyl-myo-inositol galactohydrolase | H2O + Galactinol → L-Inositol + alpha-D-Galactose | cytosol | 3.2.1.22 | NZ_DS499543_1_3 or NZ_DS499543_1_31 | -
Epimelibiose galactohydrolase | H2O + Epimelibiose → alpha-D-Galactose + ALPHA-D-MANNOSE | cytosol | 3.2.1.22 | NZ_DS499543_1_3 or NZ_DS499543_1_31 | -
Melibiitol galactohydrolase | H2O + Melibiitol → Sorbitol + beta D-Galactose | cytosol | 3.2.1.22 | NZ_DS499543_1_3 or NZ_DS499543_1_31 | -
Melibiitol galactohydrolase | H2O + Melibiitol → Sorbitol + alpha-D-Galactose | cytosol | 3.2.1.22 | NZ_DS499543_1_3 or NZ_DS499543_1_31 | -
R03634 | H2O + Stachyose → Melitose + beta D-Galactose | cytosol | 3.2.1.22 | NZ_DS499543_1_3 or NZ_DS499543_1_31 | -
R03634 | H2O + Stachyose → Melitose + alpha-D-Galactose | cytosol | 3.2.1.22 | NZ_DS499543_1_3 or NZ_DS499543_1_31 | -
Digalactosylceramide galactohydrolase | H2O + Digalactosylceramide → beta D-Galactose + Cerebroside | cytosol | 3.2.1.22 | NZ_DS499543_1_3 or NZ_DS499543_1_31 | -
Digalactosylceramide galactohydrolase | H2O + Digalactosylceramide → Cerebroside + alpha-D-Galactose | cytosol | 3.2.1.22 | NZ_DS499543_1_3 or NZ_DS499543_1_31 | -
Digalactosyl-diacylglycerol galactohydrolase | H2O + 2,3-Di-O-acyl-1-O-(6-O-alpha-D-galactosyl-beta-D-galactosyl)-D- glycerol → beta D-Galactose + MGDG | cytosol | 3.2.1.22 | NZ_DS499543_1_3 or NZ_DS499543_1_31 | -
Digalactosyl-diacylglycerol galactohydrolase | H2O + 2,3-Di-O-acyl-1-O-(6-O-alpha-D-galactosyl-beta-D-galactosyl)-D- glycerol → MGDG + alpha-D-Galactose | cytosol | 3.2.1.22 | NZ_DS499543_1_3 or NZ_DS499543_1_31 | -
R05549 | H2O + Manninotriose → Melibiose + alpha-D-Galactose | cytosol | 3.2.1.22 | NZ_DS499543_1_3 or NZ_DS499543_1_31 | -

Genes: NZ_DS499543_1_3, NZ_DS499543_1_31